BiGGr 562_63869: Nitrogen Metabolism
Organism: Escherichia coli (genome 562.63869)
17 reactions and 18 genes.
The model file names no subsystems; reactions are grouped by the subsystem or pathway that their identifiers have in BiGG, VMH, KEGG or MetaCyc, so a group may be only a fragment of its pathway.

1. allantoinase (ALLTN), EC 3.5.2.5
   1-(5-hydroxy-2-oxo-2,3-dihydroimidazol-4-yl)urea + H2O -> allantoate + hydron  (cytosol)
   Genes: HJCGBEEI_00568

2. Allantoate amidinohydrolase (ALLTAMH2)
   allantoate + H2O + 2 hydron -> CO2 + ammonium + (S)-2-ureidoglycine zwitterion  (cytosol)
   Genes: HJCGBEEI_00572

3. ureidoglycine aminohydrolase (UGCIAMH)
   H2O + (S)-2-ureidoglycine zwitterion -> ammonium + (-)-ureidoglycolate  (cytosol)
   Genes: HJCGBEEI_00571

4. Ureidoglycolate hydrolase (UGLYCH), EC 3.5.1.116, 3.5.3.19
   H2O + 2 hydron + (-)-ureidoglycolate -> CO2 + glyoxylate + 2 ammonium  (cytosol)
   Genes: HJCGBEEI_00562

5. Cyanate aminohydrolase (CYNTAH), EC 4.2.1.104
   cyanate + hydrogencarbonate + 3 hydron -> 2 CO2 + ammonium  (cytosol)
   Genes: HJCGBEEI_00383

6. Carbamate kinase (CBMKr), EC 2.7.2.2
   ATP(4-) + CO2 + ammonium <-> ADP(3-) + carbamoyl phosphate(2-) + 2 hydron  (cytosol)
   Genes: HJCGBEEI_00579

7. NADH:flavorubredoxin oxidoreductase (NHFRBO), EC 1.7.1.14
   hydron + NADH(2-) + 2 nitric oxide -> H2O + dinitrogen oxide + NAD(1-)  (cytosol)
   Genes: GAP

8. Nitrate reductase (Ubiquinol-8) (__Ecoli_panGEMs__NO3R1bpp)
   nitrate [periplasm] + ubiquinol-8 [cytosol] -> H2O [periplasm] + nitrite [periplasm] + ubiquinone-8 [cytosol]
   Genes: HJCGBEEI_02357 and HJCGBEEI_02354 and HJCGBEEI_02356 and (HJCGBEEI_02358 and HJCGBEEI_02355)

9. Nitrite Reductase (Menaquinole-8, periplasm) (__Ecoli_panGEMs__NTRIR4pp)
   2 hydron [periplasm] + 3 menaquinol-8 [cytosol] + nitrite [periplasm] -> 2 H2O [periplasm] + 3 menaquinone-8 [cytosol] + ammonium [periplasm]
   Genes: HJCGBEEI_04430 and HJCGBEEI_04431 and HJCGBEEI_04432 and HJCGBEEI_04433

10. Nitrite Reductase (Ubiquinole-8, periplasm) (__Ecoli_panGEMs__NTRIR3pp)
   2 hydron [periplasm] + nitrite [periplasm] + 3 ubiquinol-8 [cytosol] -> 2 H2O [periplasm] + ammonium [periplasm] + 3 ubiquinone-8 [cytosol]
   Genes: HJCGBEEI_04430 and HJCGBEEI_04431 and HJCGBEEI_04432 and HJCGBEEI_04433

11. Nitrate reductase (Menaquinol-8) (periplasm) (__Ecoli_panGEMs__NO3R2bpp)
   menaquinol-8 [cytosol] + nitrate [periplasm] -> H2O [periplasm] + menaquinone-8 [cytosol] + nitrite [periplasm]
   Genes: (HJCGBEEI_02358 and HJCGBEEI_02355) and HJCGBEEI_02354

12. nitric oxide dioxygenase (NODOy), EC 1.14.12.17
   NADPH(4-) + 2 nitric oxide + 2 dioxygen -> hydron + NADP(3-) + 2 nitrate  (cytosol)
   Genes: HJCGBEEI_02755

13. nitric oxide dioxygenase (NODOx), EC 1.14.12.17
   NADH(2-) + 2 nitric oxide + 2 dioxygen -> hydron + NAD(1-) + 2 nitrate  (cytosol)
   Genes: HJCGBEEI_02755

14. 4-(2-Aminoethyl)-1,2-benzenediol:oxygen oxidoreductase(deaminating)(flavin-containing) (42A12BOOXpp), EC 1.4.3.21, 1.4.3.4, 1.4.9.2
   dopaminium(1+) + H2O + dioxygen -> 3,4-dihydroxyphenylacetaldehyde + hydrogen peroxide + ammonium  (periplasm)
   Genes: HJCGBEEI_01521

15. Tyramine:oxygen oxidoreductase(deaminating)(flavin-containing) (periplasm) (TYROXDApp), EC 1.4.3.21, 1.4.3.22, 1.4.3.4
   H2O + dioxygen + tyraminium -> (4-hydroxyphenyl)acetaldehyde + hydrogen peroxide + ammonium  (periplasm)
   Genes: HJCGBEEI_01521

16. Phenethylamine oxidase (PEAMNOpp), EC 1.4.3.21, 1.4.3.22, 1.4.3.4
   H2O + dioxygen + 2-phenylethanaminium -> hydrogen peroxide + ammonium + phenylacetaldehyde  (periplasm)
   Genes: HJCGBEEI_01521

17. oxamate transcarbamoylase (OXAMTC), EC 2.1.3.5
   oxalurate + phosphate -> carbamoyl phosphate(2-) + oxamate  (cytosol)

Genes: HJCGBEEI_00568, HJCGBEEI_00383, HJCGBEEI_00562, HJCGBEEI_00579, HJCGBEEI_02357, HJCGBEEI_02354, HJCGBEEI_02356, HJCGBEEI_02358, HJCGBEEI_02355, HJCGBEEI_02755, HJCGBEEI_01521, HJCGBEEI_04430, HJCGBEEI_04431, HJCGBEEI_04432, HJCGBEEI_04433, HJCGBEEI_00572, HJCGBEEI_00571, GAP